Biosynthesis of amino acids - Enterobacter cloacae GGT036
KEGG pathway eclg01230
Organism: Enterobacter cloacae GGT036 (Prokaryotes > Bacteria > Enterobacteria > Enterobacter)
Derived from the reference map by orthology, which does not show that the pathway is active here.
Class: Pathway map

[Valine/isoleucine biosynthesis, pyruvate => valine / 2-oxobutanoate => isoleucine (module M00019, complete in this genome)]
(1) Pyruvate => (S)-2-Acetolactate. (S)-2-Acetolactate + CO2 <=> 2 Pyruvate (R00226, EC 2.2.1.6). Catalysed by acetolactate synthase I/II/III large subunit: EC036_00340, EC036_07050, EC036_11360, EC036_36490, EC036_43200; acetolactate synthase I/III small subunit: EC036_00350, EC036_07060; acetolactate synthase II small subunit: EC036_43190.
(2) (S)-2-Acetolactate <=> 3-Hydroxy-3-methyl-2-oxobutanoic acid (R05071, EC 1.1.1.86). Catalysed by ketol-acid reductoisomerase: EC036_43140.
(3) 3-Hydroxy-3-methyl-2-oxobutanoic acid => (R)-2,3-Dihydroxy-3-methylbutanoate. (R)-2,3-Dihydroxy-3-methylbutanoate + NADP+ <=> 3-Hydroxy-3-methyl-2-oxobutanoic acid + NADPH + H+ (R04440, EC 1.1.1.86). Catalysed by ketol-acid reductoisomerase: EC036_43140.
* Alternative to steps 2-3: (S)-2-Acetolactate => (R)-2,3-Dihydroxy-3-methylbutanoate. (R)-2,3-Dihydroxy-3-methylbutanoate + NADP+ <=> (S)-2-Acetolactate + NADPH + H+ (R04439, EC 1.1.1.86). Catalysed by ketol-acid reductoisomerase: EC036_43140.
(4) (R)-2,3-Dihydroxy-3-methylbutanoate => 3-Methyl-2-oxobutanoic acid. (R)-2,3-Dihydroxy-3-methylbutanoate <=> 3-Methyl-2-oxobutanoic acid + H2O (R04441, EC 4.2.1.9). Catalysed by dihydroxy-acid dehydratase: EC036_43170.
(5) 3-Methyl-2-oxobutanoic acid <=> L-Valine. L-Valine + 2-Oxoglutarate <=> 3-Methyl-2-oxobutanoic acid + L-Glutamate (R01214, EC 2.6.1.42). Catalysed by branched-chain amino acid aminotransferase: EC036_43180.
(6) New starting compound: 2-Oxobutanoate => (S)-2-Aceto-2-hydroxybutanoate. Pyruvate + 2-Oxobutanoate <=> (S)-2-Aceto-2-hydroxybutanoate + CO2 (R08648, EC 2.2.1.6). Catalysed by acetolactate synthase I/II/III large subunit: EC036_00340, EC036_07050, EC036_11360, EC036_36490, EC036_43200; acetolactate synthase I/III small subunit: EC036_00350, EC036_07060; acetolactate synthase II small subunit: EC036_43190.
(7) (S)-2-Aceto-2-hydroxybutanoate <=> (R)-3-Hydroxy-3-methyl-2-oxopentanoate (R05069, EC 1.1.1.86). Catalysed by ketol-acid reductoisomerase: EC036_43140.
(8) (R)-3-Hydroxy-3-methyl-2-oxopentanoate => (R)-2,3-Dihydroxy-3-methylpentanoate. (R)-2,3-Dihydroxy-3-methylpentanoate + NADP+ <=> (R)-3-Hydroxy-3-methyl-2-oxopentanoate + NADPH + H+ (R05068, EC 1.1.1.86). Catalysed by ketol-acid reductoisomerase: EC036_43140.
(9) (R)-2,3-Dihydroxy-3-methylpentanoate => (S)-3-Methyl-2-oxopentanoic acid. (R)-2,3-Dihydroxy-3-methylpentanoate <=> (S)-3-Methyl-2-oxopentanoic acid + H2O (R05070, EC 4.2.1.9). Catalysed by dihydroxy-acid dehydratase: EC036_43170.
(10) (S)-3-Methyl-2-oxopentanoic acid <=> L-Isoleucine. L-Isoleucine + 2-Oxoglutarate <=> (S)-3-Methyl-2-oxopentanoic acid + L-Glutamate (R02199, EC 2.6.1.42). Catalysed by branched-chain amino acid aminotransferase: EC036_43180.

[Lysine biosynthesis, succinyl-DAP pathway, aspartate => lysine (module M00016, complete in this genome)]
(1) L-Aspartate => 4-Phospho-L-aspartate. ATP + L-Aspartate <=> ADP + 4-Phospho-L-aspartate (R00480, EC 2.7.2.4). Catalysed by aspartate kinase: EC036_02650; bifunctional aspartokinase / homoserine dehydrogenase 1: EC036_06470; bifunctional aspartokinase / homoserine dehydrogenase 2: EC036_43410.
(2) 4-Phospho-L-aspartate => L-Aspartate 4-semialdehyde. L-Aspartate 4-semialdehyde + Orthophosphate + NADP+ <=> 4-Phospho-L-aspartate + NADPH + H+ (R02291, EC 1.2.1.11). Catalysed by aspartate-semialdehyde dehydrogenase: EC036_19930, EC036_41600.
(3) L-Aspartate 4-semialdehyde => (2S,4S)-4-Hydroxy-2,3,4,5-tetrahydrodipicolinate. L-Aspartate 4-semialdehyde + Pyruvate <=> (2S,4S)-4-Hydroxy-2,3,4,5-tetrahydrodipicolinate + H2O (R10147, EC 4.3.3.7). Catalysed by 4-hydroxy-tetrahydrodipicolinate synthase: EC036_21460, EC036_32340, EC036_38430.
(4) (2S,4S)-4-Hydroxy-2,3,4,5-tetrahydrodipicolinate => 2,3,4,5-Tetrahydrodipicolinate. 2,3,4,5-Tetrahydrodipicolinate + NAD+ + H2O <=> (2S,4S)-4-Hydroxy-2,3,4,5-tetrahydrodipicolinate + NADH + H+ (R04198, EC 1.17.1.8). Catalysed by 4-hydroxy-tetrahydrodipicolinate reductase: EC036_06680. Alternatively: 2,3,4,5-Tetrahydrodipicolinate + NADP+ + H2O <=> (2S,4S)-4-Hydroxy-2,3,4,5-tetrahydrodipicolinate + NADPH + H+ (R04199, EC 1.17.1.8). Catalysed by 4-hydroxy-tetrahydrodipicolinate reductase: EC036_06680.
(5) 2,3,4,5-Tetrahydrodipicolinate => N-Succinyl-2-L-amino-6-oxoheptanedioate. Succinyl-CoA + 2,3,4,5-Tetrahydrodipicolinate + H2O <=> CoA + N-Succinyl-2-L-amino-6-oxoheptanedioate (R04365, EC 2.3.1.117). Catalysed by 2,3,4,5-tetrahydropyridine-2,6-dicarboxylate N-succinyltransferase: EC036_07950.
(6) N-Succinyl-2-L-amino-6-oxoheptanedioate => N-Succinyl-LL-2,6-diaminoheptanedioate. N-Succinyl-LL-2,6-diaminoheptanedioate + 2-Oxoglutarate <=> N-Succinyl-2-L-amino-6-oxoheptanedioate + L-Glutamate (R04475, EC 2.6.1.17). Catalysed by acetylornithine/N-succinyldiaminopimelate aminotransferase: EC036_41060.
(7) N-Succinyl-LL-2,6-diaminoheptanedioate => LL-2,6-Diaminoheptanedioate. N-Succinyl-LL-2,6-diaminoheptanedioate + H2O <=> Succinate + LL-2,6-Diaminoheptanedioate (R02734, EC 3.5.1.18). Catalysed by succinyl-diaminopimelate desuccinylase: EC036_32270.
(8) LL-2,6-Diaminoheptanedioate <=> meso-2,6-Diaminoheptanedioate (R02735, EC 5.1.1.7). Catalysed by diaminopimelate epimerase: EC036_42870.
(9) meso-2,6-Diaminoheptanedioate => L-Lysine. meso-2,6-Diaminoheptanedioate <=> L-Lysine + CO2 (R00451, EC 4.1.1.20). Catalysed by diaminopimelate decarboxylase: EC036_35850.

[Methionine biosynthesis, aspartate => homoserine => methionine (module M00017, complete in this genome)]
(1) L-Aspartate => 4-Phospho-L-aspartate. Reaction R00480 (EC036_02650, EC036_06470, EC036_43410), as in step 1 of module M00016.
(2) 4-Phospho-L-aspartate => L-Aspartate 4-semialdehyde. Reaction R02291 (EC036_19930, EC036_41600), as in step 2 of module M00016.
(3) L-Aspartate 4-semialdehyde => L-Homoserine. L-Homoserine + NAD+ <=> L-Aspartate 4-semialdehyde + NADH + H+ (R01773, EC 1.1.1.3). Catalysed by bifunctional aspartokinase / homoserine dehydrogenase 1: EC036_06470; bifunctional aspartokinase / homoserine dehydrogenase 2: EC036_43410. Alternatively: L-Homoserine + NADP+ <=> L-Aspartate 4-semialdehyde + NADPH + H+ (R01775, EC 1.1.1.3). Catalysed by bifunctional aspartokinase / homoserine dehydrogenase 1: EC036_06470; bifunctional aspartokinase / homoserine dehydrogenase 2: EC036_43410.
(4) L-Homoserine => O-Succinyl-L-homoserine. Succinyl-CoA + L-Homoserine <=> CoA + O-Succinyl-L-homoserine (R01777, EC 2.3.1.46). Catalysed by homoserine O-succinyltransferase/O-acetyltransferase: EC036_02540.
(5) O-Succinyl-L-homoserine => L-Cystathionine. O-Succinyl-L-homoserine + L-Cysteine <=> L-Cystathionine + Succinate (R03260, EC 2.5.1.48). Catalysed by cystathionine gamma-synthase: EC036_43420.
(6) From the product of step 3: L-Homoserine => O-Phospho-L-homoserine. ATP + L-Homoserine <=> ADP + O-Phospho-L-homoserine (R01771, EC 2.7.1.39). Catalysed by homoserine kinase: EC036_06480.
(7) O-Phospho-L-homoserine => L-Cystathionine. Reaction R13363. No gene is listed for this step.
(8) L-Cystathionine => L-Homocysteine. L-Cystathionine + H2O <=> L-Homocysteine + Ammonia + Pyruvate (R01286, EC 4.4.1.13). Catalysed by cysteine-S-conjugate beta-lyase: EC036_37250; cysteine-S-conjugate beta-lyase: EC036_18860.
(9) L-Homocysteine => L-Methionine. 5-Methyltetrahydrofolate + L-Homocysteine <=> Tetrahydrofolate + L-Methionine (R00946, EC 2.1.1.13). Catalysed by 5-methyltetrahydrofolate--homocysteine methyltransferase: EC036_02590. Alternatively: 5-Methyltetrahydropteroyltri-L-glutamate + L-Homocysteine <=> Tetrahydropteroyltri-L-glutamate + L-Methionine (R04405, EC 2.1.1.14). Catalysed by 5-methyltetrahydropteroyltriglutamate--homocysteine methyltransferase: EC036_20590, EC036_42720.

[Histidine biosynthesis, PRPP => histidine (module M00026, complete in this genome)]
(1) 5-Phospho-alpha-D-ribose 1-diphosphate => 1-(5-Phospho-D-ribosyl)-ATP. 1-(5-Phospho-D-ribosyl)-ATP + Diphosphate <=> ATP + 5-Phospho-alpha-D-ribose 1-diphosphate (R01071, EC 2.4.2.17). Catalysed by ATP phosphoribosyltransferase: EC036_29080.
(2) 1-(5-Phospho-D-ribosyl)-ATP => Phosphoribosyl-AMP. 1-(5-Phospho-D-ribosyl)-ATP + H2O <=> Phosphoribosyl-AMP + Diphosphate (R04035, EC 3.6.1.31). Catalysed by phosphoribosyl-AMP cyclohydrolase / phosphoribosyl-ATP pyrophosphohydrolase: EC036_29150.
(3) Phosphoribosyl-AMP => 5-(5-Phospho-D-ribosylaminoformimino)-1-(5-phosphoribosyl)-imidazole-4-carboxamide. Phosphoribosyl-AMP + H2O <=> 5-(5-Phospho-D-ribosylaminoformimino)-1-(5-phosphoribosyl)-imidazole-4-carboxamide (R04037, EC 3.5.4.19). Catalysed by phosphoribosyl-AMP cyclohydrolase / phosphoribosyl-ATP pyrophosphohydrolase: EC036_29150.
(4) 5-(5-Phospho-D-ribosylaminoformimino)-1-(5-phosphoribosyl)-imidazole-4-carboxamide <=> N-(5'-Phospho-D-1'-ribulosylformimino)-5-amino-1-(5''-phospho-D-ribosyl)-4-imidazolecarboxamide (R04640, EC 5.3.1.16). Catalysed by phosphoribosylformimino-5-aminoimidazole carboxamide ribotide isomerase: EC036_29130.
(5) N-(5'-Phospho-D-1'-ribulosylformimino)-5-amino-1-(5''-phospho-D-ribosyl)-4-imidazolecarboxamide => D-erythro-1-(Imidazol-4-yl)glycerol 3-phosphate. N-(5'-Phospho-D-1'-ribulosylformimino)-5-amino-1-(5''-phospho-D-ribosyl)-4-imidazolecarboxamide + L-Glutamine <=> D-erythro-1-(Imidazol-4-yl)glycerol 3-phosphate + 1-(5'-Phosphoribosyl)-5-amino-4-imidazolecarboxamide + L-Glutamate (R04558, EC 4.3.2.10). Catalysed by imidazole glycerol-phosphate synthase subunit HisF: EC036_29140; imidazole glycerol-phosphate synthase subunit HisH: EC036_29120.
(6) D-erythro-1-(Imidazol-4-yl)glycerol 3-phosphate => 3-(Imidazol-4-yl)-2-oxopropyl phosphate. D-erythro-1-(Imidazol-4-yl)glycerol 3-phosphate <=> 3-(Imidazol-4-yl)-2-oxopropyl phosphate + H2O (R03457, EC 4.2.1.19). Catalysed by imidazoleglycerol-phosphate dehydratase / histidinol-phosphatase: EC036_29110.
(7) 3-(Imidazol-4-yl)-2-oxopropyl phosphate => L-Histidinol phosphate. L-Histidinol phosphate + 2-Oxoglutarate <=> 3-(Imidazol-4-yl)-2-oxopropyl phosphate + L-Glutamate (R03243, EC 2.6.1.9). Catalysed by histidinol-phosphate aminotransferase: EC036_29100.
(8) L-Histidinol phosphate => L-Histidinol. L-Histidinol phosphate + H2O <=> L-Histidinol + Orthophosphate (R03013, EC 3.1.3.15). Catalysed by imidazoleglycerol-phosphate dehydratase / histidinol-phosphatase: EC036_29110.
(9) L-Histidinol => L-Histidinal. L-Histidinol + NAD+ <=> L-Histidinal + NADH + H+ (R03012, EC 1.1.1.23). Catalysed by histidinol dehydrogenase: EC036_29090.
(10) L-Histidinal => L-Histidine. L-Histidinal + H2O + NAD+ <=> L-Histidine + NADH + H+ (R01163, EC 1.1.1.23). Catalysed by histidinol dehydrogenase: EC036_29090.

[Shikimate pathway, phosphoenolpyruvate + erythrose-4P => chorismate (module M00022, complete in this genome)]
(1) Phosphoenolpyruvate + D-Erythrose 4-phosphate => 2-Dehydro-3-deoxy-D-arabino-heptonate 7-phosphate. Phosphoenolpyruvate + D-Erythrose 4-phosphate + H2O <=> 2-Dehydro-3-deoxy-D-arabino-heptonate 7-phosphate + Orthophosphate (R01826, EC 2.5.1.54). Catalysed by 3-deoxy-7-phosphoheptulonate synthase: EC036_12770, EC036_17930, EC036_33580.
(2) 2-Dehydro-3-deoxy-D-arabino-heptonate 7-phosphate => 3-Dehydroquinate. 2-Dehydro-3-deoxy-D-arabino-heptonate 7-phosphate <=> 3-Dehydroquinate + Orthophosphate (R03083, EC 4.2.3.4). Catalysed by 3-dehydroquinate synthase: EC036_41210.
(3) 3-Dehydroquinate => 3-Dehydroshikimate. 3-Dehydroquinate <=> 3-Dehydroshikimate + H2O (R03084, EC 4.2.1.10). Catalysed by 3-dehydroquinate dehydratase II: EC036_40160.
(4) 3-Dehydroshikimate => Shikimate. Shikimate + NADP+ <=> 3-Dehydroshikimate + NADPH + H+ (R02413, EC 1.1.1.25). Catalysed by shikimate dehydrogenase: EC036_40350.
(5) Shikimate => Shikimate 3-phosphate. ATP + Shikimate <=> ADP + Shikimate 3-phosphate (R02412, EC 2.7.1.71). Catalysed by shikimate kinase: EC036_09510, EC036_41220.
(6) Shikimate 3-phosphate => 5-O-(1-Carboxyvinyl)-3-phosphoshikimate. Phosphoenolpyruvate + Shikimate 3-phosphate <=> Orthophosphate + 5-O-(1-Carboxyvinyl)-3-phosphoshikimate (R03460, EC 2.5.1.19). Catalysed by 3-phosphoshikimate 1-carboxyvinyltransferase: EC036_14680.
(7) 5-O-(1-Carboxyvinyl)-3-phosphoshikimate => Chorismate. 5-O-(1-Carboxyvinyl)-3-phosphoshikimate <=> Chorismate + Orthophosphate (R01714, EC 4.2.3.5). Catalysed by chorismate synthase: EC036_31650.

[Tryptophan biosynthesis, chorismate => tryptophan (module M00023, complete in this genome)]
(1) Chorismate => Anthranilate. Chorismate + Ammonia <=> Anthranilate + Pyruvate + H2O (R00985, EC 4.1.3.27). Catalysed by anthranilate synthase component I: EC036_24430; anthranilate synthase/phosphoribosyltransferase: EC036_24440. Alternatively: Chorismate + L-Glutamine <=> Anthranilate + Pyruvate + L-Glutamate (R00986, EC 4.1.3.27). Catalysed by anthranilate synthase component I: EC036_24430; anthranilate synthase/phosphoribosyltransferase: EC036_24440.
(2) Anthranilate => N-(5-Phospho-D-ribosyl)anthranilate. N-(5-Phospho-D-ribosyl)anthranilate + Diphosphate <=> Anthranilate + 5-Phospho-alpha-D-ribose 1-diphosphate (R01073, EC 2.4.2.18). Catalysed by anthranilate synthase/phosphoribosyltransferase: EC036_24440.
(3) N-(5-Phospho-D-ribosyl)anthranilate <=> 1-(2-Carboxyphenylamino)-1-deoxy-D-ribulose 5-phosphate (R03509, EC 5.3.1.24). Catalysed by indole-3-glycerol phosphate synthase / phosphoribosylanthranilate isomerase: EC036_24450.
(4) 1-(2-Carboxyphenylamino)-1-deoxy-D-ribulose 5-phosphate => Indoleglycerol phosphate. 1-(2-Carboxyphenylamino)-1-deoxy-D-ribulose 5-phosphate <=> Indoleglycerol phosphate + CO2 + H2O (R03508, EC 4.1.1.48). Catalysed by indole-3-glycerol phosphate synthase / phosphoribosylanthranilate isomerase: EC036_24450.
(5) Indoleglycerol phosphate => L-Tryptophan. L-Serine + Indoleglycerol phosphate <=> L-Tryptophan + D-Glyceraldehyde 3-phosphate + H2O (R02722, EC 4.2.1.20). Catalysed by tryptophan synthase alpha chain: EC036_24470; tryptophan synthase beta chain: EC036_24460.

[Glycolysis, core module involving three-carbon compounds (module M00002, complete in this genome)]
(1) Glycerone phosphate <=> D-Glyceraldehyde 3-phosphate. D-Glyceraldehyde 3-phosphate <=> Glycerone phosphate (R01015, EC 5.3.1.1). Catalysed by triosephosphate isomerase (TIM): EC036_43600.
(2) D-Glyceraldehyde 3-phosphate <=> 3-Phospho-D-glyceroyl phosphate. D-Glyceraldehyde 3-phosphate + Orthophosphate + NAD+ <=> 3-Phospho-D-glyceroyl phosphate + NADH + H+ (R01061, EC 1.2.1.12). Catalysed by glyceraldehyde 3-phosphate dehydrogenase (phosphorylating): EC036_17170, EC036_20720, EC036_26170.
(3) 3-Phospho-D-glyceroyl phosphate <=> 3-Phospho-D-glycerate. ATP + 3-Phospho-D-glycerate <=> ADP + 3-Phospho-D-glyceroyl phosphate (R01512, EC 2.7.2.3). Catalysed by phosphoglycerate kinase: EC036_36440.
(4) 3-Phospho-D-glycerate <=> 2-Phospho-D-glycerate. 2-Phospho-D-glycerate <=> 3-Phospho-D-glycerate (R01518, EC 5.4.2.11, 5.4.2.12). Catalysed by 2,3-bisphosphoglycerate-dependent phosphoglycerate mutase: EC036_12780; 2,3-bisphosphoglycerate-independent phosphoglycerate mutase: EC036_01460; 2,3-bisphosphoglycerate-dependent phosphoglycerate mutase: EC036_06410.
(5) 2-Phospho-D-glycerate <=> Phosphoenolpyruvate. 2-Phospho-D-glycerate <=> Phosphoenolpyruvate + H2O (R00658, EC 4.2.1.11). Catalysed by enolase 1/2/3: EC036_35340.
(6) Phosphoenolpyruvate => Pyruvate. ATP + Pyruvate <=> ADP + Phosphoenolpyruvate (R00200, EC 2.7.1.40). Catalysed by pyruvate kinase: EC036_18250, EC036_26920.

[Ornithine biosynthesis, glutamate => ornithine (module M00028, complete in this genome)]
(1) L-Glutamate => N-Acetyl-L-glutamate. Acetyl-CoA + L-Glutamate <=> CoA + N-Acetyl-L-glutamate (R00259, EC 2.3.1.1). Catalysed by amino-acid N-acetyltransferase: EC036_35620.
(2) N-Acetyl-L-glutamate => N-Acetyl-L-glutamate 5-phosphate. ATP + N-Acetyl-L-glutamate <=> ADP + N-Acetyl-L-glutamate 5-phosphate (R02649, EC 2.7.2.8). Catalysed by acetylglutamate kinase: EC036_43320.
(3) N-Acetyl-L-glutamate 5-phosphate => N-Acetyl-L-glutamate 5-semialdehyde. N-Acetyl-L-glutamate 5-semialdehyde + Orthophosphate + NADP+ <=> N-Acetyl-L-glutamate 5-phosphate + NADPH + H+ (R03443, EC 1.2.1.38). Catalysed by N-acetyl-gamma-glutamyl-phosphate reductase: EC036_43330.
(4) N-Acetyl-L-glutamate 5-semialdehyde => N-Acetylornithine. N-Acetylornithine + 2-Oxoglutarate <=> N-Acetyl-L-glutamate 5-semialdehyde + L-Glutamate (R02283, EC 2.6.1.11). Catalysed by acetylornithine/N-succinyldiaminopimelate aminotransferase: EC036_41060.
(5) N-Acetylornithine => L-Ornithine. N-Acetylornithine + H2O <=> Acetate + L-Ornithine (R00669, EC 3.5.1.16). Catalysed by acetylornithine deacetylase: EC036_43340.

[Pentose phosphate pathway, non-oxidative phase, fructose-6P => ribose-5P (module M00007, complete in this genome)]
(1) D-Fructose 6-phosphate + D-Glyceraldehyde 3-phosphate <=> D-Erythrose 4-phosphate + D-Xylulose 5-phosphate (R01067, EC 2.2.1.1). Catalysed by transketolase: EC036_31290, EC036_31300, EC036_32200, EC036_34160, EC036_34170, EC036_36460.
(2) D-Erythrose 4-phosphate + D-Fructose 6-phosphate <=> Sedoheptulose 7-phosphate + D-Glyceraldehyde 3-phosphate. Sedoheptulose 7-phosphate + D-Glyceraldehyde 3-phosphate <=> D-Erythrose 4-phosphate + D-Fructose 6-phosphate (R08575, EC 2.2.1.2). Catalysed by transaldolase: EC036_06530, EC036_32190.
(3) Sedoheptulose 7-phosphate + D-Glyceraldehyde 3-phosphate <=> D-Ribose 5-phosphate + D-Xylulose 5-phosphate (R01641, EC 2.2.1.1). Catalysed by transketolase: EC036_31290, EC036_31300, EC036_32200, EC036_34160, EC036_34170, EC036_36460.
(4) D-Xylulose 5-phosphate <=> D-Ribulose 5-phosphate. D-Ribulose 5-phosphate <=> D-Xylulose 5-phosphate (R01529, EC 5.1.3.1). Catalysed by ribulose-phosphate 3-epimerase: EC036_41180.
(5) D-Ribulose 5-phosphate <=> D-Ribose 5-phosphate. D-Ribose 5-phosphate <=> D-Ribulose 5-phosphate (R01056, EC 5.3.1.6). Catalysed by ribose 5-phosphate isomerase A: EC036_36380.

[Serine biosynthesis, glycerate-3P => serine (module M00020, complete in this genome)]
(1) 3-Phospho-D-glycerate <=> 3-Phosphonooxypyruvate. 3-Phospho-D-glycerate + NAD+ <=> 3-Phosphonooxypyruvate + NADH + H+ (R01513, EC 1.1.1.95). Catalysed by D-3-phosphoglycerate dehydrogenase / 2-oxoglutarate reductase: EC036_36370.
(2) 3-Phosphonooxypyruvate <=> O-Phospho-L-serine. O-Phospho-L-serine + 2-Oxoglutarate <=> 3-Phosphonooxypyruvate + L-Glutamate (R04173, EC 2.6.1.52). Catalysed by phosphoserine aminotransferase: EC036_14670.
(3) O-Phospho-L-serine => L-Serine. O-Phospho-L-serine + H2O <=> L-Serine + Orthophosphate (R00582, EC 3.1.3.3). Catalysed by phosphoserine phosphatase: EC036_06320.

[Phenylalanine biosynthesis, chorismate => phenylpyruvate => phenylalanine (module M00024, complete in this genome)]
(1) Chorismate <=> Prephenate (R01715, EC 5.4.99.5). Catalysed by chorismate mutase: EC036_28730; chorismate mutase / prephenate dehydratase: EC036_33550; chorismate mutase / prephenate dehydrogenase: EC036_33570.
(2) Prephenate => Phenylpyruvate. Prephenate <=> Phenylpyruvate + H2O + CO2 (R01373, EC 4.2.1.51). Catalysed by chorismate mutase / prephenate dehydratase: EC036_33550.
(3) Phenylpyruvate => L-Phenylalanine. L-Phenylalanine + 2-Oxoglutarate <=> Phenylpyruvate + L-Glutamate (R00694, EC 2.6.1.1, 2.6.1.57, 2.6.1.9). Catalysed by aspartate aminotransferase: EC036_14870; histidinol-phosphate aminotransferase: EC036_29100; aromatic-amino-acid transaminase: EC036_03000.

[Tyrosine biosynthesis, chorismate => HPP => tyrosine (module M00025, complete in this genome)]
(1) Chorismate => Prephenate. Reaction R01715 (EC036_28730, EC036_33550, EC036_33570), as in step 1 of module M00024.
(2) Prephenate => 3-(4-Hydroxyphenyl)pyruvate. Prephenate + NAD+ <=> 3-(4-Hydroxyphenyl)pyruvate + CO2 + NADH + H+ (R01728, EC 1.3.1.12). Catalysed by chorismate mutase / prephenate dehydrogenase: EC036_33570.
(3) 3-(4-Hydroxyphenyl)pyruvate => L-Tyrosine. L-Tyrosine + 2-Oxoglutarate <=> 3-(4-Hydroxyphenyl)pyruvate + L-Glutamate (R00734, EC 2.6.1.1, 2.6.1.57, 2.6.1.9). Catalysed by aspartate aminotransferase: EC036_14870; histidinol-phosphate aminotransferase: EC036_29100; aromatic-amino-acid transaminase: EC036_03000.

[Citrate cycle, first carbon oxidation, oxaloacetate => 2-oxoglutarate (module M00010, complete in this genome)]
(1) Oxaloacetate + Acetyl-CoA => Citrate. Citrate + CoA <=> Acetyl-CoA + H2O + Oxaloacetate (R00351, EC 2.3.3.1). Catalysed by citrate synthase: EC036_12500.
(2) Citrate => Isocitrate. Citrate <=> cis-Aconitate + H2O (R01325, EC 4.2.1.3). Catalysed by aconitate hydratase 2 / 2-methylisocitrate dehydratase: EC036_07500; aconitate hydratase A / 2-methylisocitrate dehydratase: EC036_24300. Then: Isocitrate <=> cis-Aconitate + H2O (R01900, EC 4.2.1.3). Catalysed by aconitate hydratase 2 / 2-methylisocitrate dehydratase: EC036_07500; aconitate hydratase A / 2-methylisocitrate dehydratase: EC036_24300. Alternatively: Citrate <=> Isocitrate (R01324, EC 4.2.1.3). Catalysed by aconitate hydratase 2 / 2-methylisocitrate dehydratase: EC036_07500; aconitate hydratase A / 2-methylisocitrate dehydratase: EC036_24300.
(3) Isocitrate => 2-Oxoglutarate. Isocitrate + NADP+ <=> Oxalosuccinate + NADPH + H+ (R01899, EC 1.1.1.42). Catalysed by isocitrate dehydrogenase: EC036_16940. Then: Oxalosuccinate <=> 2-Oxoglutarate + CO2 (R00268, EC 1.1.1.42). Catalysed by isocitrate dehydrogenase: EC036_16940. Alternatively: Isocitrate + NADP+ <=> 2-Oxoglutarate + CO2 + NADPH + H+ (R00267, EC 1.1.1.42). Catalysed by isocitrate dehydrogenase: EC036_16940.

[Proline biosynthesis, glutamate => proline (module M00015, complete in this genome)]
(1) L-Glutamate => L-Glutamyl 5-phosphate. ATP + L-Glutamate <=> ADP + L-Glutamyl 5-phosphate (R00239, EC 2.7.2.11). Catalysed by glutamate 5-kinase: EC036_08720.
(2) L-Glutamyl 5-phosphate => L-Glutamate 5-semialdehyde. L-Glutamate 5-semialdehyde + Orthophosphate + NADP+ <=> L-Glutamyl 5-phosphate + NADPH + H+ (R03313, EC 1.2.1.41). Catalysed by glutamate-5-semialdehyde dehydrogenase: EC036_08730.
(3) L-Glutamate 5-semialdehyde => (S)-1-Pyrroline-5-carboxylate. L-Glutamate 5-semialdehyde <=> (S)-1-Pyrroline-5-carboxylate + H2O (R03314). Non-enzymatic.
(4) (S)-1-Pyrroline-5-carboxylate => L-Proline. L-Proline + NADP+ <=> (S)-1-Pyrroline-5-carboxylate + NADPH + H+ (R01251, EC 1.5.1.2). Catalysed by pyrroline-5-carboxylate reductase: EC036_09490.

[Arginine biosynthesis, ornithine => arginine (module M00844, complete in this genome)]
(1) Carbamoyl phosphate + L-Ornithine => L-Citrulline. Carbamoyl phosphate + L-Ornithine <=> Orthophosphate + L-Citrulline (R01398, EC 2.1.3.3). Catalysed by ornithine carbamoyltransferase: EC036_04930, EC036_05020.
(2) L-Citrulline + L-Aspartate => N-(L-Arginino)succinate. ATP + L-Citrulline + L-Aspartate <=> AMP + Diphosphate + N-(L-Arginino)succinate (R01954, EC 6.3.4.5). Catalysed by argininosuccinate synthase: EC036_39320.
(3) N-(L-Arginino)succinate => L-Arginine + Fumarate. N-(L-Arginino)succinate <=> Fumarate + L-Arginine (R01086, EC 4.3.2.1). Catalysed by argininosuccinate lyase: EC036_43310.

[Cysteine biosynthesis, serine => cysteine (module M00021, complete in this genome)]
(1) L-Serine => O-Acetyl-L-serine. L-Serine + Acetyl-CoA <=> O-Acetyl-L-serine + CoA (R00586, EC 2.3.1.30). Catalysed by serine O-acetyltransferase: EC036_01510.
(2) O-Acetyl-L-serine + Hydrogen sulfide => L-Cysteine. O-Acetyl-L-serine + Hydrogen sulfide <=> L-Cysteine + Acetate (R00897, EC 2.5.1.47). Catalysed by cysteine synthase: EC036_10120, EC036_32020.

[Cysteine biosynthesis, homocysteine + serine => cysteine (module M00338, complete in this genome)]
(1) L-Serine + L-Homocysteine => L-Cystathionine. L-Serine + L-Homocysteine <=> L-Cystathionine + H2O (R01290, EC 4.2.1.22). Catalysed by cystathionine beta-synthase: EC036_18270.
(2) L-Cystathionine => L-Cysteine. L-Cystathionine + H2O <=> L-Cysteine + Ammonia + 2-Oxobutanoate (R01001, EC 4.4.1.1). Catalysed by cystathionine gamma-lyase: EC036_18260.

[Cysteine biosynthesis, methionine => cysteine (module M00609, partly present)]
(1) L-Methionine => S-Adenosyl-L-methionine. Orthophosphate + Diphosphate + S-Adenosyl-L-methionine <=> ATP + L-Methionine + H2O (R00177, EC 2.5.1.6). Catalysed by S-adenosylmethionine synthetase: EC036_36660.
(2) S-Adenosyl-L-methionine => S-Adenosyl-L-homocysteine. Reaction R10404. No gene is listed for this step.
(3) S-Adenosyl-L-homocysteine => S-Ribosyl-L-homocysteine. S-Adenosyl-L-homocysteine + H2O <=> S-Ribosyl-L-homocysteine + Adenine (R00194, EC 3.2.2.9). Catalysed by adenosylhomocysteine nucleosidase: EC036_07900.
(4) S-Ribosyl-L-homocysteine => L-Homocysteine. S-Ribosyl-L-homocysteine <=> (S)-4,5-Dihydroxypentane-2,3-dione + L-Homocysteine (R01291, EC 4.4.1.21). Catalysed by S-ribosylhomocysteine lyase: EC036_34490.
(5) L-Homocysteine => L-Cystathionine. Reaction R10305. No gene is listed for this step.
(6) L-Cystathionine => L-Cysteine. Reaction R01001 (EC036_18260), as in step 2 of module M00338.

[Isoleucine biosynthesis, pyruvate => 2-oxobutanoate (module M00535, partly present)]
(1) Pyruvate => (R)-2-Methylmalate. Reaction R07399. No gene is listed for this step.
(2) (R)-2-Methylmalate => 2-Methylmaleate. (R)-2-Methylmalate <=> 2-Methylmaleate + H2O (R03896, EC 4.2.1.35). Catalysed by 3-isopropylmalate/(R)-2-methylmalate dehydratase large subunit: EC036_07000, EC036_33930; 3-isopropylmalate/(R)-2-methylmalate dehydratase small subunit: EC036_06990, EC036_33920.
(3) 2-Methylmaleate => D-erythro-3-Methylmalate. 2-Methylmaleate + H2O <=> D-erythro-3-Methylmalate (R03898, EC 4.2.1.35). Catalysed by 3-isopropylmalate/(R)-2-methylmalate dehydratase large subunit: EC036_07000, EC036_33930; 3-isopropylmalate/(R)-2-methylmalate dehydratase small subunit: EC036_06990, EC036_33920.
(4) D-erythro-3-Methylmalate => 2-Oxobutanoate. 2-Oxobutanoate + CO2 + NADH + H+ <=> D-erythro-3-Methylmalate + NAD+ (R00994, EC 1.1.1.85). Catalysed by 3-isopropylmalate dehydrogenase: EC036_07010.

[Formaldehyde assimilation, ribulose monophosphate pathway (module M00345, partly present)]
(1) D-Ribulose 5-phosphate + Formaldehyde <=> D-arabino-Hex-3-ulose 6-phosphate. Reaction R05338. No gene is listed for this step.
(2) D-arabino-Hex-3-ulose 6-phosphate <=> D-Fructose 6-phosphate. Reaction R05339. No gene is listed for this step.
(3) D-Fructose 6-phosphate <=> D-Fructose 1,6-bisphosphate. ATP + D-Fructose 6-phosphate <=> ADP + D-Fructose 1,6-bisphosphate (R00756, EC 2.7.1.11). Catalysed by 6-phosphofructokinase 1: EC036_43640; 6-phosphofructokinase 2: EC036_17650.
(4) D-Fructose 1,6-bisphosphate <=> D-Glyceraldehyde 3-phosphate. D-Fructose 1,6-bisphosphate <=> Glycerone phosphate + D-Glyceraldehyde 3-phosphate (R01068, EC 4.1.2.13). Catalysed by fructose-bisphosphate aldolase, class II: EC036_03280, EC036_36430; fructose-bisphosphate aldolase, class I: EC036_29740.

[Further reactions]
* N-Acetyl-L-citrulline => L-Citrulline. N-Acetyl-L-citrulline + H2O <=> Acetate + L-Citrulline (R09107, EC 3.5.1.16). Catalysed by acetylornithine deacetylase: EC036_43340.
* L-Threonine => 2-Oxobutanoate. L-Threonine <=> 2-Oxobutanoate + Ammonia (R00996, EC 4.3.1.19). Catalysed by threonine dehydratase: EC036_38910, EC036_43160.
* O-Phospho-L-homoserine => L-Threonine. O-Phospho-L-homoserine + H2O <=> L-Threonine + Orthophosphate (R01466, EC 4.2.3.1). Catalysed by threonine synthase: EC036_06490.
* Prephenate => L-Arogenate. Oxaloacetate + L-Arogenate <=> L-Aspartate + Prephenate (R01731, EC 2.6.1.57). Catalysed by aromatic-amino-acid transaminase: EC036_03000.
* L-Arogenate => L-Phenylalanine. L-Arogenate <=> L-Phenylalanine + H2O + CO2 (R00691, EC 4.2.1.51). Catalysed by chorismate mutase / prephenate dehydratase: EC036_33550.
* D-Ribose 5-phosphate => 5-Phospho-alpha-D-ribose 1-diphosphate. ATP + D-Ribose 5-phosphate <=> AMP + 5-Phospho-alpha-D-ribose 1-diphosphate (R01049, EC 2.7.6.1). Catalysed by ribose-phosphate pyrophosphokinase: EC036_25810.
* L-Aspartate 4-semialdehyde => L-2,4-Diaminobutanoate. L-Glutamate + L-Aspartate 4-semialdehyde <=> 2-Oxoglutarate + L-2,4-Diaminobutanoate (R06977, EC 2.6.1.76). Catalysed by diaminobutyrate-2-oxoglutarate transaminase: EC036_29870.
* 3-Methyl-2-oxobutanoic acid => alpha-Isopropylmalate. alpha-Isopropylmalate + CoA <=> Acetyl-CoA + 3-Methyl-2-oxobutanoic acid + H2O (R01213, EC 2.3.3.13). Catalysed by 2-isopropylmalate synthase: EC036_07020, EC036_34470.
* alpha-Isopropylmalate => (2R,3S)-3-Isopropylmalate. (2R,3S)-3-Isopropylmalate <=> alpha-Isopropylmalate (R10170, EC 4.2.1.33). Catalysed by 3-isopropylmalate/(R)-2-methylmalate dehydratase large subunit: EC036_07000, EC036_33930; 3-isopropylmalate/(R)-2-methylmalate dehydratase small subunit: EC036_06990, EC036_33920.
* (2R,3S)-3-Isopropylmalate => 4-Methyl-2-oxopentanoate. (2R,3S)-3-Isopropylmalate + NAD+ <=> 4-Methyl-2-oxopentanoate + CO2 + NADH + H+ (R10052, EC 1.1.1.85). Catalysed by 3-isopropylmalate dehydrogenase: EC036_07010.
* L-Aspartate <=> Oxaloacetate. L-Aspartate + 2-Oxoglutarate <=> Oxaloacetate + L-Glutamate (R00355, EC 2.6.1.1). Catalysed by aspartate aminotransferase: EC036_14870.
* L-Aspartate => L-Asparagine. ATP + L-Aspartate + Ammonia <=> AMP + Diphosphate + L-Asparagine (R00483, EC 6.3.1.1). Catalysed by aspartate--ammonia ligase: EC036_44390.
* L-Glutamate => L-Glutamine. ATP + L-Glutamate + Ammonia <=> ADP + Orthophosphate + L-Glutamine (R00253, EC 6.3.1.2). Catalysed by glutamine synthetase: EC036_44130.
* L-Glutamine => L-Glutamate. 2 L-Glutamate + NADP+ <=> L-Glutamine + 2-Oxoglutarate + NADPH + H+ (R00114, EC 1.4.1.13). Catalysed by glutamate synthase (NADPH) large chain: EC036_39810; glutamate synthase (NADPH) small chain: EC036_39820.
* L-Threonine <=> Glycine. L-Threonine <=> Glycine + Acetaldehyde (R00751, EC 4.1.2.48). Catalysed by threonine aldolase: EC036_14310.
* Glycine <=> L-Serine. 5,10-Methylenetetrahydrofolate + Glycine + H2O <=> Tetrahydrofolate + L-Serine (R00945, EC 2.1.2.1). Catalysed by glycine hydroxymethyltransferase: EC036_33140.
* L-Serine => Pyruvate. L-Serine <=> Pyruvate + Ammonia (R00220, EC 4.3.1.17, 4.3.1.19). Catalysed by L-serine dehydratase: EC036_26520, EC036_35510; threonine dehydratase: EC036_38910, EC036_43160.
* 2-Oxoglutarate <=> L-Glutamate. L-Alanine + 2-Oxoglutarate <=> Pyruvate + L-Glutamate (R00258, EC 2.6.1.2). Catalysed by alanine-synthesizing transaminase: EC036_31210.
* (S)-1-Pyrroline-5-carboxylate => L-Proline. L-Proline + NAD+ <=> (S)-1-Pyrroline-5-carboxylate + NADH + H+ (R01248, EC 1.5.1.2). Catalysed by pyrroline-5-carboxylate reductase: EC036_09490.
* O-Phospho-L-serine => L-Cysteine. O-Phospho-L-serine + Hydrogen sulfide <=> L-Cysteine + Orthophosphate (R07274, EC 2.5.1.47). Catalysed by cysteine synthase: EC036_10120, EC036_32020.
* O-Acetyl-L-serine => S-Sulfo-L-cysteine. O-Acetyl-L-serine + Thiosulfate <=> S-Sulfo-L-cysteine + Acetate (R03132, EC 2.5.1.144). Catalysed by S-sulfo-L-cysteine synthase (O-acetyl-L-serine-dependent): EC036_32070.
* L-Histidinol => L-Histidine. L-Histidinol + 2 NAD+ + H2O <=> L-Histidine + 2 NADH + 2 H+ (R01158, EC 1.1.1.23). Catalysed by histidinol dehydrogenase: EC036_29090.
* L-Leucine <=> 4-Methyl-2-oxopentanoate. L-Leucine + 2-Oxoglutarate <=> 4-Methyl-2-oxopentanoate + L-Glutamate (R01090, EC 2.6.1.42). Catalysed by branched-chain amino acid aminotransferase: EC036_43180.

[Modules complete in this genome]
* Valine/isoleucine biosynthesis, pyruvate => valine / 2-oxobutanoate => isoleucine (M00019)
* Serine biosynthesis, glycerate-3P => serine (M00020)
* Cysteine biosynthesis, serine => cysteine (M00021)
* Shikimate pathway, phosphoenolpyruvate + erythrose-4P => chorismate (M00022)
* Tryptophan biosynthesis, chorismate => tryptophan (M00023)
* Phenylalanine biosynthesis, chorismate => phenylpyruvate => phenylalanine (M00024)
* Tyrosine biosynthesis, chorismate => HPP => tyrosine (M00025)
* Histidine biosynthesis, PRPP => histidine (M00026)
* Ornithine biosynthesis, glutamate => ornithine (M00028)
* Cysteine biosynthesis, homocysteine + serine => cysteine (M00338)
* Citrate cycle, first carbon oxidation, oxaloacetate => 2-oxoglutarate (M00010)
* Glycolysis, core module involving three-carbon compounds (M00002)
* PRPP biosynthesis, ribose-5P => PRPP (M00005)
* Pentose phosphate pathway, non-oxidative phase, fructose-6P => ribose-5P (M00007)
* Proline biosynthesis, glutamate => proline (M00015)
* Lysine biosynthesis, succinyl-DAP pathway, aspartate => lysine (M00016)
* Methionine biosynthesis, aspartate => homoserine => methionine (M00017)
* Threonine biosynthesis, aspartate => homoserine => threonine (M00018)
* Isoleucine biosynthesis, threonine => 2-oxobutanoate => isoleucine (M00570)
* Leucine biosynthesis, 2-oxoisovalerate => 2-oxoisocaproate (M00432)
* Arginine biosynthesis, ornithine => arginine (M00844)
